Fatty acid oxidation in Pseudomonas aeruginosa PAO1
Subsystem of pair7_40-310REF (csiro/PLUM), a genome-scale metabolic model of Pseudomonas aeruginosa PAO1. It holds 6 reactions.
The model file names no subsystems; reactions are grouped by the subsystem or pathway that their identifiers have in BiGG, VMH, KEGG or MetaCyc, so a group may be only a fragment of its pathway.

1. Production of Dodecanoylcarnitine (C120CPT1)
   L-Carnitine + Dodecanoyl-CoA (n-C12:0CoA) -> Lauroyl Carnitine + CoA  (cytosol)

2. Activation of docosanoic acid for transport (DOCOSACT)
   Behenate, Docosanoate + ATP + CoA -> Docosanoyl Coenzyme A + AMP + Diphosphate  (cytosol)

3. RE3124 (RE3124C)
   Clupanodonyl CoA + H+ + Malonyl CoA C24H33N7O19P3S -> 3-oxo-all-cis-6,9,12,15,18-tetracosapentaenoyl-CoA + CO2 + CoA  (cytosol)

4. Formation of Ethylmalonic Acid (ETHMALACc)
   Ethylmalonyl Coenzyme A + H2O -> Ethylmalonic Acid + CoA + H+  (cytosol)

5. RE3162 (RE3162C)
   3-oxoeicosa-cis,cis-11,14-dienoyl-CoA + H+ + NADPH -> (3S)-hydroxy-eicosa-cis,cis-11,14-dienoyl-CoA + NADP+  (cytosol)

6. Production of 3-Hydroxyoctadecanoylcarnitine (C18OHc)
   (S)-3-Hydroxyoctadecanoyl-CoA + L-Carnitine -> 3-Hydroxyoctadecanoyl Carnitine + CoA  (cytosol)